biotin biosynthesis I in Trypanosoma cruzi Dm28c
Subsystem of Trypanosoma cruzi Dm28c_GCA_003177105.1.seed (wupeng1998/PEAR), a genome-scale metabolic model of Trypanosoma cruzi Dm28c. It holds 9 reactions and 2 genes.
The model file names no subsystems; reactions are grouped by the subsystem or pathway that their identifiers have in BiGG, VMH, KEGG or MetaCyc, so a group may be only a fragment of its pathway.

1. rxn41452_c0, EC 2.1.1.197
   S-Adenosyl-L-methionine + Malonyl-acyl-carrierprotein- => S-Adenosyl-homocysteine + Malonyl-acp-methyl-ester  (cytosol)

2. 3-oxo-glutaryl-[acp] methyl ester synthase
   Malonyl-acyl-carrierprotein- + Malonyl-acp-methyl-ester <=> CO2 + ACP + 3-Ketoglutaryl-ACP-methyl-ester  (cytosol)
   Genes: PWU99443.1 or PWU99442.1

3. 3-oxo-glutaryl-[acp] methyl ester reductase, EC 1.1.1.100
   NADPH + H+ + 3-Ketoglutaryl-ACP-methyl-ester => 3-Hydroxyglutaryl-ACP-methyl-ester + NADP  (cytosol)

4. RXN-11477, EC 4.2.1.59
   3-Hydroxyglutaryl-ACP-methyl-ester => H2O + Enoylglutaryl-ACP-methyl-esters  (cytosol)

5. RXN-11478, EC 1.3.1.10
   Enoylglutaryl-ACP-methyl-esters + NADPH + H+ => Glutaryl-ACP-methyl-esters + NADP  (cytosol)

6. RXN-11479, EC 2.3.1.41
   Malonyl-acyl-carrierprotein- + Glutaryl-ACP-methyl-esters => CO2 + ACP + 3-Ketopimeloyl-ACP-methyl-esters  (cytosol)

7. 3-oxo-pimeloyl-[acp] methyl ester reductase, EC 1.1.1.100
   3-Ketopimeloyl-ACP-methyl-esters + NADPH + H+ => NADP + 3-hydroxypimeloyl-ACP-methyl-esters  (cytosol)

8. RXN-11481, EC 4.2.1.59
   3-hydroxypimeloyl-ACP-methyl-esters => H2O + Enoylpimeloyl-ACP-methyl-esters  (cytosol)

9. RXN-11482, EC 1.3.1.10
   Enoylpimeloyl-ACP-methyl-esters + NADPH + H+ => NADP + O-[S-(6-methoxycarbonylhexanoyl)pantetheine-4'-phosphoryl]-L-serine(1-) residue  (cytosol)